One subsystem of AGORA2 Salmonella enterica subsp enterica serovar Paratyphi A str GZ9A00052, a genome-scale metabolic model of Salmonella enterica subsp enterica serovar Paratyphi A str GZ9A00052, version 2.01: 11 reactions and 20 genes.

- Formamide + Water => Formate + Ammonium in the cytosol. formamidase (EC 3.5.1.49), no gene assigned.
- Formate + Nicotinamide adenine dinucleotide => Carbon dioxide + Nicotinamide adenine dinucleotide - reduced in the cytosol. Formate Dehydrogenase (EC 1.2.1.2), encoded by GZSPA_RS12555 or (GZSPA_RS12545 or GZSPA_RS12540) or GZSPA_RS12550 or GZSPA_RS0106580 or GZSPA_RS24315 or GZSPA_RS24320 or GZSPA_RS24325.
- Coenzyme A + proton + L-malate <=> Acetyl-CoA + glyoxylate + Water in the cytosol. Glyoxylate synthase, reversible (EC 2.3.3.9), encoded by 1072569.3.4228_44.peg.
- 2 glyoxylate + proton => 2-Hydroxy-3-oxopropanoate + Carbon dioxide in the cytosol. glyoxalate carboligase (EC 4.1.1.47), encoded by GZSPA_RS16650.
- 3-hydroxypyruvate <=> 2-Hydroxy-3-oxopropanoate in the cytosol. hydroxypyruvate isomerase (EC 5.3.1.22), encoded by GZSPA_RS19315 or GZSPA_RS16645.
- 2-Hydroxy-3-oxopropanoate + proton + Nicotinamide adenine dinucleotide - reduced => D-glycerate + Nicotinamide adenine dinucleotide in the cytosol. tartronate semialdehyde reductase irreversible, encoded by GZSPA_RS20910 or GZSPA_RS16640.
- 2-Hydroxy-3-oxopropanoate + proton + Nicotinamide adenine dinucleotide phosphate - reduced <=> D-glycerate + Nicotinamide adenine dinucleotide phosphate in the cytosol. tartronate semialdehyde reductase, NADP (EC 1.1.1.60), encoded by GZSPA_RS20910 or GZSPA_RS16640.
- glyoxylate + Water + Nicotinamide adenine dinucleotide => 2 proton + Nicotinamide adenine dinucleotide - reduced + oxalate(2-) in the cytosol. Glyoxylate Oxidase, encoded by GZSPA_RS20335.
- proton + (S)-lactaldehyde + Nicotinamide adenine dinucleotide - reduced <=> (S)-propane-1,2-diol + Nicotinamide adenine dinucleotide in the cytosol. lacaldehyde reductase (S-propane-1,2-diol forming) (EC 1.1.1.77), encoded by GZSPA_RS19595.
- 2-phosphonatoglycolate(3-) + Water => glycolate + hydrogenphosphate in the cytosol. Phosphoglycolate Phosphatase (EC 3.1.3.18), encoded by GZSPA_RS21970.
- L-tartrate => Water + Oxaloacetate in the cytosol. L(+)-tartrate dehydratase (EC 4.2.1.32), encoded by GZSPA_RS21395 or (GZSPA_RS28190 or GZSPA_RS21400).

Genes: GZSPA_RS12555, GZSPA_RS12545, GZSPA_RS12540, GZSPA_RS12550, GZSPA_RS0106580, GZSPA_RS24315, GZSPA_RS24320, GZSPA_RS24325, GZSPA_RS16650, GZSPA_RS20335, 1072569.3.4228_44.peg, GZSPA_RS19315, GZSPA_RS16645, GZSPA_RS19595, GZSPA_RS21970, GZSPA_RS21395, GZSPA_RS28190, GZSPA_RS21400, GZSPA_RS20910, GZSPA_RS16640

Subsystem: Glyoxylate and dicarboxylate metabolism